One subsystem of AGORA2 Enterococcus faecium UAA431, a genome-scale metabolic model of Enterococcus faecium UAA431, version 2.01: 157 reactions and 181 genes.

1. 1,2 diacylglycerol transport (extracellular to cytoplasm, n-C18:0)
   1,2-Diacyl-sn-glycerol (dioctadecanoyl, n-C18:0) [extracellular space] => 1,2-Diacyl-sn-glycerol (dioctadecanoyl, n-C18:0) [cytosol]

2. 1,5-Diaminopentane (cadaverine) export
   1,5-Diaminopentane [cytosol] => 1,5-Diaminopentane [extracellular space]

3. 2-Oxobutanoate transport via proton symport, reversible
   2-Oxobutanoate [extracellular space] + proton [extracellular space] <=> 2-Oxobutanoate [cytosol] + proton [cytosol]

4. Acetaldehyde Reversible Transport
   Acetaldehyde [extracellular space] <=> Acetaldehyde [cytosol]

5. N-acetylglucosamine transport via proton symport irreversible
   N-acetyl-D-glucosamine [extracellular space] + proton [extracellular space] => N-acetyl-D-glucosamine [cytosol] + proton [cytosol]

6. N-Acetyl-D-glucosamine transport via PEP:Pyr PTS, EC 2.7.1.69
   N-acetyl-D-glucosamine [extracellular space] + Phosphoenolpyruvate [cytosol] => N-acetyl-D-glucosamine 6-phosphate(2-) [cytosol] + Pyruvate [cytosol]
   Genes: UIY_RS15935 and (UIY_RS09880 or UIY_RS06115) and (UIY_RS09880 or UIY_RS06115) and unknown gene

7. R acetoin diffusion
   (R)-Acetoin [extracellular space] <=> (R)-Acetoin [cytosol]

8. acetate transporter
   Acetate [extracellular space] <=> Acetate [cytosol]

9. Adenosine Transport Cnt3
   Adenosine [extracellular space] + proton [extracellular space] <=> Adenosine [cytosol] + proton [cytosol]

10. Adenosylcobalamin transport via ABC system
   Adenosylcobalamin [extracellular space] + ATP [cytosol] + Water [cytosol] => Adenosylcobalamin [cytosol] + ADP [cytosol] + proton [cytosol] + hydrogenphosphate [cytosol]
   Genes: 1158639.3.604_58.peg

11. L-alanyl-L-aspartate transport via ABC system
   L-alanyl-L-aspartate [extracellular space] + ATP [cytosol] + Water [cytosol] => ADP [cytosol] + L-alanyl-L-aspartate [cytosol] + proton [cytosol] + hydrogenphosphate [cytosol]
   Genes: (UIY_RS04135 or UIY_RS12730 or UIY_RS06900) or (UIY_RS04145 or UIY_RS12740) or (UIY_RS04130 or UIY_RS12735) or (UIY_RS06680 or UIY_RS06880 or UIY_RS04150 or UIY_RS12755)

12. L-alanyl-L-glutamine transport via ABC system
   L-alanyl-L-glutamine [extracellular space] + ATP [cytosol] + Water [cytosol] => ADP [cytosol] + L-alanyl-L-glutamine [cytosol] + proton [cytosol] + hydrogenphosphate [cytosol]
   Genes: (UIY_RS12730 or UIY_RS06900 or UIY_RS04135) or (UIY_RS12740 or UIY_RS04145) or (UIY_RS12735 or UIY_RS04130) or (UIY_RS12755 or UIY_RS04150 or UIY_RS06880 or UIY_RS06680)

13. L-alanyl-L-glutamate transport via ABC system
   L-alanyl-L-glutamate [extracellular space] + ATP [cytosol] + Water [cytosol] => ADP [cytosol] + L-alanyl-L-glutamate [cytosol] + proton [cytosol] + hydrogenphosphate [cytosol]
   Genes: (UIY_RS06900 or UIY_RS12730 or UIY_RS04135) or (UIY_RS04145 or UIY_RS12740) or (UIY_RS12735 or UIY_RS04130) or (UIY_RS04150 or UIY_RS12755 or UIY_RS06880 or UIY_RS06680)

14. L-alanylglycine transport via ABC system
   L-alanylglycine [extracellular space] + ATP [cytosol] + Water [cytosol] => ADP [cytosol] + L-alanylglycine [cytosol] + proton [cytosol] + hydrogenphosphate [cytosol]
   Genes: (UIY_RS04135 or UIY_RS06900 or UIY_RS12730) or (UIY_RS12740 or UIY_RS04145) or (UIY_RS04130 or UIY_RS12735) or (UIY_RS06880 or UIY_RS06680 or UIY_RS04150 or UIY_RS12755)

15. L-alanyl-L-histidine transport via ABC system
   L-alanyl-L-histidine [extracellular space] + ATP [cytosol] + Water [cytosol] => ADP [cytosol] + L-alanyl-L-histidine [cytosol] + proton [cytosol] + hydrogenphosphate [cytosol]
   Genes: (UIY_RS04135 or UIY_RS06900 or UIY_RS12730) or (UIY_RS04145 or UIY_RS12740) or (UIY_RS12735 or UIY_RS04130) or (UIY_RS04150 or UIY_RS12755 or UIY_RS06680 or UIY_RS06880)

16. L-alanyl-L-leucine transport via ABC system
   L-alanyl-L-leucine [extracellular space] + ATP [cytosol] + Water [cytosol] => ADP [cytosol] + L-alanyl-L-leucine [cytosol] + proton [cytosol] + hydrogenphosphate [cytosol]
   Genes: (UIY_RS04135 or UIY_RS06900 or UIY_RS12730) or (UIY_RS12740 or UIY_RS04145) or (UIY_RS04130 or UIY_RS12735) or (UIY_RS12755 or UIY_RS04150 or UIY_RS06880 or UIY_RS06680)

17. Transport of Alanine via Pat4
   L-alanine [extracellular space] <=> L-alanine [cytosol]
   Genes: 1158639.3.165.peg or 1158639.3.323.peg or 1158639.3.1283.peg

18. L-alanyl-L-threonine transport via ABC system
   L-alanyl-L-threonine [extracellular space] + ATP [cytosol] + Water [cytosol] => ADP [cytosol] + L-alanyl-L-threonine [cytosol] + proton [cytosol] + hydrogenphosphate [cytosol]
   Genes: (UIY_RS06900 or UIY_RS12730 or UIY_RS04135) or (UIY_RS12740 or UIY_RS04145) or (UIY_RS12735 or UIY_RS04130) or (UIY_RS06880 or UIY_RS06680 or UIY_RS04150 or UIY_RS12755)

19. arbutin transport via PEP:Pyr PTS
   Arbutin [extracellular space] + Phosphoenolpyruvate [cytosol] => Arbutin 6-phosphate [cytosol] + Pyruvate [cytosol]
   Genes: (UIY_RS11485 or UIY_RS05265) and unknown gene and UIY_RS15935 and (UIY_RS05265 or UIY_RS11485) and (UIY_RS11485 or UIY_RS05265)

20. L-arabinose transport via ABC system, EC 3.6.3.17
   L-arabinose [extracellular space] + ATP [cytosol] + Water [cytosol] => ADP [cytosol] + L-arabinose [cytosol] + proton [cytosol] + hydrogenphosphate [cytosol]
   Genes: (UIY_RS07485 and UIY_RS07495 and UIY_RS07490) or UIY_RS12680 or UIY_RS09010 or UIY_RS09005 or UIY_RS09000

21. L-arabinose transport via proton symport
   L-arabinose [extracellular space] + proton [extracellular space] <=> L-arabinose [cytosol] + proton [cytosol]
   Genes: UIY_RS13055

22. L arginine transport in via proton symport
   L-arginine [extracellular space] + proton [extracellular space] => L-arginine [cytosol] + proton [cytosol]

23. Y+Lat2 Utilized Transport
   L-arginine [extracellular space] + Ornithine [cytosol] <=> L-arginine [cytosol] + Ornithine [extracellular space]
   Genes: 1158639.3.1272.peg or 1158639.3.1349.peg or 1158639.3.925.peg

24. arsenobetaine transport in via ABC system
   Arsenobetaine [extracellular space] + ATP [cytosol] + Water [cytosol] => ADP [cytosol] + Arsenobetaine [cytosol] + proton [cytosol] + hydrogenphosphate [cytosol]
   Genes: UIY_RS13530 and UIY_RS13530 and UIY_RS13535

25. Biotin transport via ABC system
   ATP [cytosol] + Biotin [extracellular space] + Water [cytosol] => ADP [cytosol] + Biotin [cytosol] + proton [cytosol] + hydrogenphosphate [cytosol]
   Genes: 1158639.3.143_16.peg

26. Calcium transport via proton antiport, irreversible
   calcium(2+) [extracellular space] + proton [cytosol] => calcium(2+) [cytosol] + proton [extracellular space]

27. cadmium transport out via ABC system, EC 3.6.3.3, 3.6.3.46
   ATP [cytosol] + Cadmium [cytosol] + Water [cytosol] => ADP [cytosol] + Cadmium [extracellular space] + proton [cytosol] + hydrogenphosphate [cytosol]
   Genes: UIY_RS10075 or UIY_RS10050 or UIY_RS15795 or UIY_RS10055 or UIY_RS08860

28. cadmium transport out via antiport, reversible
   Cadmium [cytosol] + proton [extracellular space] + potassium [extracellular space] <=> Cadmium [extracellular space] + proton [cytosol] + potassium [cytosol]
   Genes: UIY_RS16035

29. potassium transport via uniport reversible (facilitated diffusion)
   potassium [extracellular space] <=> potassium [cytosol]

30. potassium proton antiporter irreversible
   proton [extracellular space] + potassium [cytosol] => proton [cytosol] + potassium [extracellular space]
   Genes: (UIY_RS10835 or UIY_RS12910) or UIY_RS16055

31. Zinc transport out via antiport
   proton [extracellular space] + potassium [extracellular space] + Zinc [cytosol] <=> proton [cytosol] + potassium [cytosol] + Zinc [extracellular space]
   Genes: UIY_RS16035

32. zinc transport via ABC system, EC 3.6.3.5
   ATP [cytosol] + Water [cytosol] + Zinc [extracellular space] => ADP [cytosol] + proton [cytosol] + hydrogenphosphate [cytosol] + Zinc [cytosol]
   Genes: UIY_RS05915 and UIY_RS05920 and UIY_RS05910

33. cellobiose transport via PEPPyr PTS
   cellobiose [extracellular space] + Phosphoenolpyruvate [cytosol] => 6-Phospho-beta-D-glucosyl-(1,4)-D-glucose [cytosol] + Pyruvate [cytosol]
   Genes: ((UIY_RS16275 or UIY_RS05060 or UIY_RS07450 or UIY_RS07765) and (UIY_RS16270 or UIY_RS05065 or UIY_RS13430 or UIY_RS07460 or UIY_RS09865 or UIY_RS07760 or UIY_RS09780 or UIY_RS05045)) or (UIY_RS10580 or UIY_RS05055 or UIY_RS07440 or UIY_RS07755 or UIY_RS16280)

34. L-cysteinylglycine transport via ABC system
   ATP [cytosol] + L-cysteinylglycine [extracellular space] + Water [cytosol] => ADP [cytosol] + L-cysteinylglycine [cytosol] + proton [cytosol] + hydrogenphosphate [cytosol]
   Genes: (UIY_RS04135 or UIY_RS06900 or UIY_RS12730) or (UIY_RS04145 or UIY_RS12740) or (UIY_RS04130 or UIY_RS12735) or (UIY_RS12755 or UIY_RS04150 or UIY_RS06880 or UIY_RS06680)

35. choline transport via ABC system
   ATP [cytosol] + Choline [extracellular space] + Water [cytosol] => ADP [cytosol] + Choline [cytosol] + proton [cytosol] + hydrogenphosphate [cytosol]
   Genes: UIY_RS04580 and UIY_RS04570 and UIY_RS04575 and UIY_RS04565

36. choline transport via proton symport, reversible
   Choline [extracellular space] + proton [extracellular space] <=> Choline [cytosol] + proton [cytosol]
   Genes: UIY_RS12900 or UIY_RS06335

37. Choline ABC transport
   ATP [cytosol] + Choline sulfate [extracellular space] + Water [cytosol] => ADP [cytosol] + Choline sulfate [cytosol] + proton [cytosol] + hydrogenphosphate [cytosol]
   Genes: UIY_RS04570 and UIY_RS04575 and UIY_RS04565 and UIY_RS04580

38. CO2 Transporter via Diffusion
   Carbon dioxide [extracellular space] <=> Carbon dioxide [cytosol]

39. cobalt transport in/out via permease (no H+)
   Co2+ [cytosol] <=> Co2+ [extracellular space]
   Genes: UIY_RS16400

40. L-carnitine transport via ABC system
   ATP [cytosol] + L-Carnitine [extracellular space] + Water [cytosol] => ADP [cytosol] + L-Carnitine [cytosol] + proton [cytosol] + hydrogenphosphate [cytosol]
   Genes: UIY_RS04580 and UIY_RS04570 and UIY_RS04575 and UIY_RS04565

41. Crotono-betaine ABC transport
   ATP [cytosol] + crotonobetaine [extracellular space] + Water [cytosol] => ADP [cytosol] + crotonobetaine [cytosol] + proton [cytosol] + hydrogenphosphate [cytosol]
   Genes: UIY_RS13535 and UIY_RS13530 and UIY_RS13530

42. D-Alanine Transport via Proton Symport
   D-alanine [extracellular space] + proton [extracellular space] <=> D-alanine [cytosol] + proton [cytosol]
   Genes: (UIY_RS04375 or UIY_RS05120) or ((UIY_RS05120 or UIY_RS04375) and unknown gene)

43. Gemcitabine (2,2-difluorodeoxycytidine) Purine nucleoside ABC transporter
   ATP [cytosol] + Gemcitabine [extracellular space] + Water [cytosol] => ADP [cytosol] + Gemcitabine [cytosol] + proton [cytosol] + hydrogenphosphate [cytosol]

44. 2,2-Difluorodeoxyuridine export
   2,2-Difluorodeoxyuridine [cytosol] => 2,2-Difluorodeoxyuridine [extracellular space]

45. L-Dopa/Dopamine antiport
   L-dopa [extracellular space] + Dopamine [cytosol] <=> L-dopa [cytosol] + Dopamine [extracellular space]
   Genes: 1158639.3.322.peg or 1158639.3.387.peg

46. L-Dopa/Dopamine antiport via Na+ and proton
   L-dopa [extracellular space] + Dopamine [cytosol] + proton [cytosol] + Sodium [extracellular space] <=> L-dopa [cytosol] + Dopamine [extracellular space] + proton [extracellular space] + Sodium [cytosol]
   Genes: 1158639.3.388.peg

47. Deoxyribose transport via ABC system
   ATP [cytosol] + 2-deoxy-D-ribose [extracellular space] + Water [cytosol] => ADP [cytosol] + 2-deoxy-D-ribose [cytosol] + proton [cytosol] + hydrogenphosphate [cytosol]
   Genes: unknown genes and UIY_RS05610 and unknown gene

48. d_Serine transport via proton symport
   proton [extracellular space] + D-serine [extracellular space] <=> proton [cytosol] + D-serine [cytosol]
   Genes: UIY_RS05120 or UIY_RS04375

49. D-Lactate Transport via Proton Symport
   proton [extracellular space] + D-lactate [extracellular space] <=> proton [cytosol] + D-lactate [cytosol]

50. ethanol reversible transport via proton symport
   Ethanol [extracellular space] + proton [extracellular space] <=> Ethanol [cytosol] + proton [cytosol]

51. iron (II) transport via ABC system
   ATP [cytosol] + Fe2+ [extracellular space] + Water [cytosol] => ADP [cytosol] + Fe2+ [cytosol] + proton [cytosol] + hydrogenphosphate [cytosol]
   Genes: UIY_RS13550

52. iron (III) transport via ABC system, EC 3.6.3.30
   ATP [cytosol] + Fe3+ [extracellular space] + Water [cytosol] => ADP [cytosol] + Fe3+ [cytosol] + proton [cytosol] + hydrogenphosphate [cytosol]

53. Ferrichrome transport via ABC module
   ATP [cytosol] + Ferrichrome [extracellular space] + Water [cytosol] => ADP [cytosol] + Ferrichrome [cytosol] + proton [cytosol] + hydrogenphosphate [cytosol]
   Genes: UIY_RS04195 and UIY_RS04200 and UIY_RS04185

54. formate transport in via proton symport
   Formate [extracellular space] + proton [extracellular space] <=> Formate [cytosol] + proton [cytosol]
   Genes: UIY_RS04285

55. D-fructose transport via PEP:Pyr PTS
   D-Fructose [extracellular space] + Phosphoenolpyruvate [cytosol] => D-Fructose 1-phosphate [cytosol] + Pyruvate [cytosol]
   Genes: (UIY_RS15060 or UIY_RS16710) and unknown gene and UIY_RS15935 and (UIY_RS15060 or UIY_RS16710) and (UIY_RS16710 or UIY_RS16715 or UIY_RS15060)

56. Transport of D-Fructose via Uniport
   D-Fructose [extracellular space] <=> D-Fructose [cytosol]

57. Galactitol transport via PEP:Pyr PTS
   galactitol [extracellular space] + Phosphoenolpyruvate [cytosol] => Galactitol 1-phosphate [cytosol] + Pyruvate [cytosol]
   Genes: unknown genes and UIY_RS15935 and unknown genes

58. D-galactose transport via ABC system, EC 3.6.3.17
   ATP [cytosol] + D-Galactose [extracellular space] + Water [cytosol] => ADP [cytosol] + D-Galactose [cytosol] + proton [cytosol] + hydrogenphosphate [cytosol]

59. Galactose Transport (Uniport)
   D-Galactose [extracellular space] <=> D-Galactose [cytosol]

60. D-Galactose Transport via Proton Symport
   D-Galactose [extracellular space] + 2 proton [extracellular space] => D-Galactose [cytosol] + 2 proton [cytosol]
   Genes: UIY_RS13055

61. D-glucosamine transport via PEP:Pyr PTS
   D-Glucosamine [extracellular space] + Phosphoenolpyruvate [cytosol] => D-Glucosamine 6-phosphate [cytosol] + Pyruvate [cytosol]
   Genes: UIY_RS15935 and unknown gene

62. gbbtn[c] ABC transport
   ATP [cytosol] + gamma-butyrobetaine [extracellular space] + Water [cytosol] => ADP [cytosol] + gamma-butyrobetaine [cytosol] + proton [cytosol] + hydrogenphosphate [cytosol]
   Genes: UIY_RS13530 and UIY_RS13535 and UIY_RS13530

63. D-glucose transport via ABC system, EC 3.6.3.17
   ATP [cytosol] + D-glucose [extracellular space] + Water [cytosol] => ADP [cytosol] + D-glucose [cytosol] + proton [cytosol] + hydrogenphosphate [cytosol]
   Genes: (UIY_RS07495 and UIY_RS07490 and UIY_RS07485) or UIY_RS12680

64. D-glucose transport via PEP:Pyr PTS
   D-glucose [extracellular space] + Phosphoenolpyruvate [cytosol] => D-Glucose 6-phosphate [cytosol] + Pyruvate [cytosol]
   Genes: unknown genes and UIY_RS15935) or ((UIY_RS05455 or UIY_RS07720 or UIY_RS07170) and (UIY_RS05455 or UIY_RS07720 or UIY_RS07170))

65. L-glutamine transport via ABC system, EC 3.6.3.21
   ATP [cytosol] + L-glutamine [extracellular space] + Water [cytosol] => ADP [cytosol] + L-glutamine [cytosol] + proton [cytosol] + hydrogenphosphate [cytosol]
   Genes: unknown gene and UIY_RS14915 and UIY_RS08680

66. 4-aminobutyrate/glutamate antiport
   4-Aminobutanoate [cytosol] + L-glutamate [extracellular space] <=> 4-Aminobutanoate [extracellular space] + L-glutamate [cytosol]
   Genes: UIY_RS04870

67. Glycyl-L-asparagine transport via ABC system
   ATP [cytosol] + Glycyl-L-asparagine [extracellular space] + Water [cytosol] => ADP [cytosol] + Glycyl-L-asparagine [cytosol] + proton [cytosol] + hydrogenphosphate [cytosol]
   Genes: (UIY_RS04135 or UIY_RS06900 or UIY_RS12730) or (UIY_RS04145 or UIY_RS12740) or (UIY_RS12735 or UIY_RS04130) or (UIY_RS12755 or UIY_RS04150 or UIY_RS06680 or UIY_RS06880)

68. Glycyl-L-aspartate transport via ABC system
   ATP [cytosol] + Glycyl-L-aspartate [extracellular space] + Water [cytosol] => ADP [cytosol] + Glycyl-L-aspartate [cytosol] + proton [cytosol] + hydrogenphosphate [cytosol]
   Genes: (UIY_RS12730 or UIY_RS06900 or UIY_RS04135) or (UIY_RS04145 or UIY_RS12740) or (UIY_RS04130 or UIY_RS12735) or (UIY_RS12755 or UIY_RS04150 or UIY_RS06680 or UIY_RS06880)

69. Glycine betaine transport via ABC system
   ATP [cytosol] + glycine betaine [extracellular space] + Water [cytosol] => ADP [cytosol] + glycine betaine [cytosol] + proton [cytosol] + hydrogenphosphate [cytosol]
   Genes: (UIY_RS13530 and UIY_RS13535 and UIY_RS13530) or UIY_RS09295 or UIY_RS09300 or UIY_RS13535

70. Gly-Cys ABC transporter
   ATP [cytosol] + Gly-Cys [extracellular space] + Water [cytosol] => ADP [cytosol] + Gly-Cys [cytosol] + proton [cytosol] + hydrogenphosphate [cytosol]
   Genes: (UIY_RS04135 or UIY_RS12730 or UIY_RS06900) or (UIY_RS12740 or UIY_RS04145) or (UIY_RS12735 or UIY_RS04130) or (UIY_RS06880 or UIY_RS06680 or UIY_RS04150 or UIY_RS12755)

71. Glycerol Transport via Channel
   Glycerol [cytosol] <=> Glycerol [extracellular space]
   Genes: UIY_RS04240 or UIY_RS05310

72. Glycyl-L-glutamine transport via ABC system
   ATP [cytosol] + Glycyl-L-glutamine [extracellular space] + Water [cytosol] => ADP [cytosol] + Glycyl-L-glutamine [cytosol] + proton [cytosol] + hydrogenphosphate [cytosol]
   Genes: (UIY_RS04135 or UIY_RS06900 or UIY_RS12730) or (UIY_RS04145 or UIY_RS12740) or (UIY_RS04130 or UIY_RS12735) or (UIY_RS06680 or UIY_RS06880 or UIY_RS12755 or UIY_RS04150)

73. Glycyl-L-glutamate transport via ABC system
   ATP [cytosol] + Glycyl-L-glutamate [extracellular space] + Water [cytosol] => ADP [cytosol] + Glycyl-L-glutamate [cytosol] + proton [cytosol] + hydrogenphosphate [cytosol]
   Genes: (UIY_RS04135 or UIY_RS06900 or UIY_RS12730) or (UIY_RS12740 or UIY_RS04145) or (UIY_RS04130 or UIY_RS12735) or (UIY_RS06680 or UIY_RS06880 or UIY_RS04150 or UIY_RS12755)

74. Transport of Glycylleucine by the Apical Pept1 Amino Acid Transporters
   Glycylleucine [extracellular space] + proton [extracellular space] => Glycylleucine [cytosol] + proton [cytosol]
   Genes: (UIY_RS04135 or UIY_RS06900 or UIY_RS12730) or (UIY_RS12740 or UIY_RS04145) or (UIY_RS12735 or UIY_RS04130) or (UIY_RS04150 or UIY_RS12755 or UIY_RS06880 or UIY_RS06680)

75. Glycyl-L-methionine transport via ABC system
   ATP [cytosol] + Glycyl-L-methionine [extracellular space] + Water [cytosol] => ADP [cytosol] + Glycyl-L-methionine [cytosol] + proton [cytosol] + hydrogenphosphate [cytosol]
   Genes: (UIY_RS12730 or UIY_RS06900 or UIY_RS04135) or (UIY_RS12740 or UIY_RS04145) or (UIY_RS04130 or UIY_RS12735) or (UIY_RS06680 or UIY_RS06880 or UIY_RS12755 or UIY_RS04150)

76. Glycyl-L-phenylalanine transport via ABC system
   ATP [cytosol] + Glycylphenylalanine [extracellular space] + Water [cytosol] => ADP [cytosol] + Glycylphenylalanine [cytosol] + proton [cytosol] + hydrogenphosphate [cytosol]
   Genes: (UIY_RS12730 or UIY_RS06900 or UIY_RS04135) or (UIY_RS12740 or UIY_RS04145) or (UIY_RS04130 or UIY_RS12735) or (UIY_RS04150 or UIY_RS12755 or UIY_RS06680 or UIY_RS06880)

77. Glycyl-L-proline transport via ABC system
   ATP [cytosol] + Glycylproline [extracellular space] + Water [cytosol] => ADP [cytosol] + Glycylproline [cytosol] + proton [cytosol] + hydrogenphosphate [cytosol]
   Genes: (UIY_RS04135 or UIY_RS12730 or UIY_RS06900) or (UIY_RS04145 or UIY_RS12740) or (UIY_RS04130 or UIY_RS12735) or (UIY_RS06680 or UIY_RS06880 or UIY_RS04150 or UIY_RS12755)

78. Glycyl-L-tyrosine transport via ABC system
   ATP [cytosol] + Glycyl-L-tyrosine [extracellular space] + Water [cytosol] => ADP [cytosol] + Glycyl-L-tyrosine [cytosol] + proton [cytosol] + hydrogenphosphate [cytosol]
   Genes: (UIY_RS04135 or UIY_RS06900 or UIY_RS12730) or (UIY_RS04145 or UIY_RS12740) or (UIY_RS04130 or UIY_RS12735) or (UIY_RS12755 or UIY_RS04150 or UIY_RS06680 or UIY_RS06880)

79. Glycine Reversible Transport via Proton Symport
   Glycine [extracellular space] + proton [extracellular space] <=> Glycine [cytosol] + proton [cytosol]
   Genes: 1158639.3.1283_7.peg or 1158639.3.165_7.peg or 1158639.3.323_7.peg

80. H2O Transport via Diffusion
   Water [extracellular space] <=> Water [cytosol]

81. Heme transport via ABC system, EC 3.6.3.41
   ATP [cytosol] + Water [cytosol] + Protoheme [extracellular space] => ADP [cytosol] + proton [cytosol] + Protoheme [cytosol] + hydrogenphosphate [cytosol]

82. Mercury (Hg+2) ABC transporter
   ATP [cytosol] + Water [cytosol] + Hg2+ [cytosol] => ADP [cytosol] + proton [cytosol] + Hg2+ [extracellular space] + hydrogenphosphate [cytosol]
   Genes: UIY_RS15795 or UIY_RS10050 or UIY_RS10075 or UIY_RS08860 or UIY_RS10055

83. Transport of L-Histidine by Y+ Transporter
   L-histidine [cytosol] <=> L-histidine [extracellular space]
   Genes: 1158639.3.1401_16.peg

84. Hydroxymethylpyrimidine transport via ABC
   4-Amino-5-hydroxymethyl-2-methylpyrimidine [extracellular space] + ATP [cytosol] + Water [cytosol] => 4-Amino-5-hydroxymethyl-2-methylpyrimidine [cytosol] + ADP [cytosol] + proton [cytosol] + hydrogenphosphate [cytosol]
   Genes: 1158639.3.615.peg

85. Hypoxanthine Transport
   Hypoxanthine [extracellular space] <=> Hypoxanthine [cytosol]
   Genes: UIY_RS05245 or UIY_RS15765

86. L-isoleucine reversible transport via proton symport
   proton [extracellular space] + L-isoleucine [extracellular space] <=> proton [cytosol] + L-isoleucine [cytosol]
   Genes: UIY_RS10340 or UIY_RS04365

87. Transport of L-Isoleucine  via Sodium Symport
   L-isoleucine [extracellular space] + Sodium [extracellular space] => L-isoleucine [cytosol] + Sodium [cytosol]
   Genes: 1158639.3.163_27.peg

88. Lactulose transport via proton symport
   proton [extracellular space] + Lactulose [extracellular space] <=> proton [cytosol] + Lactulose [cytosol]

89. Lactose transport via PEP:Pyr PTS, EC 2.8.3.1
   Lactose [extracellular space] + Phosphoenolpyruvate [cytosol] => Lactose 6-phosphate [cytosol] + Pyruvate [cytosol]
   Genes: UIY_RS06545 or UIY_RS06540 or UIY_RS06545

90. L-leucine reversible transport via proton symport
   proton [extracellular space] + L-leucine [extracellular space] <=> proton [cytosol] + L-leucine [cytosol]
   Genes: UIY_RS10340 or UIY_RS04365

91. Transport of L-Leucine via Sodium Symport
   L-leucine [extracellular space] + Sodium [extracellular space] => L-leucine [cytosol] + Sodium [cytosol]
   Genes: 1158639.3.163_27.peg

92. L-lysine reversible transport via proton symport
   proton [extracellular space] + L-lysine [extracellular space] <=> proton [cytosol] + L-lysine [cytosol]
   Genes: 1158639.3.166_25.peg or 1158639.3.167_23_24.peg or 1158639.3.167_23_24.peg

93. L-Lactate Reversible Transport via Proton Symport
   proton [extracellular space] + L-lactate [extracellular space] <=> proton [cytosol] + L-lactate [cytosol]

94. maltohexaose transport via ABC system
   ATP [cytosol] + Water [cytosol] + Maltohexaose [extracellular space] => ADP [cytosol] + proton [cytosol] + Maltohexaose [cytosol] + hydrogenphosphate [cytosol]
   Genes: (UIY_RS07980 or UIY_RS17980 or UIY_RS17975) or (UIY_RS07985 or UIY_RS13080) or UIY_RS07975

95. Maltotriose transport via ABC system, EC 3.6.3
   ATP [cytosol] + Water [cytosol] + maltotriose [extracellular space] => ADP [cytosol] + proton [cytosol] + maltotriose [cytosol] + hydrogenphosphate [cytosol]
   Genes: unknown gene and (UIY_RS07980 or UIY_RS17980 or UIY_RS17975) and (UIY_RS13080 or UIY_RS07985) and UIY_RS07975

96. maltose transport via ABC system, EC 3.6.3.19
   ATP [cytosol] + Water [cytosol] + Maltose [extracellular space] => ADP [cytosol] + proton [cytosol] + Maltose [cytosol] + hydrogenphosphate [cytosol]
   Genes: (UIY_RS07485 and UIY_RS07495 and UIY_RS07490) or UIY_RS12680 or ((UIY_RS07985 or UIY_RS13080) and (UIY_RS17980 or UIY_RS17975 or UIY_RS07980) and UIY_RS07975)

97. maltose transport via PEP:Pyr PTS
   Maltose [extracellular space] + Phosphoenolpyruvate [cytosol] => Maltose 6-phosphate [cytosol] + Pyruvate [cytosol]
   Genes: unknown gene and (UIY_RS05455 or UIY_RS07720 or UIY_RS07170) and (UIY_RS07170 or UIY_RS07720 or UIY_RS05455) and UIY_RS15935

98. mannotriose transport via ABC transporter
   ATP [cytosol] + Water [cytosol] + mannotriose (beta-1,4) [extracellular space] => ADP [cytosol] + proton [cytosol] + mannotriose (beta-1,4) [cytosol] + hydrogenphosphate [cytosol]

99. mannose transport via ABC transporter
   ATP [cytosol] + Water [cytosol] + D-Mannose [extracellular space] => ADP [cytosol] + proton [cytosol] + D-Mannose [cytosol] + hydrogenphosphate [cytosol]

100. D-mannose transport via PEP:Pyr PTS
   D-Mannose [extracellular space] + Phosphoenolpyruvate [cytosol] => D-Mannose 6-phosphate [cytosol] + Pyruvate [cytosol]
   Genes: (UIY_RS12620 or UIY_RS16475) or (unknown gene and (UIY_RS16485 or UIY_RS12635) and (UIY_RS16480 or UIY_RS12625) and UIY_RS15935 and (UIY_RS12630 or UIY_RS16485 or UIY_RS16490))

101. L-methionyl-L-alanine transport via ABC system
   ATP [cytosol] + Water [cytosol] + L-methionyl-L-alanine [extracellular space] => ADP [cytosol] + proton [cytosol] + L-methionyl-L-alanine [cytosol] + hydrogenphosphate [cytosol]
   Genes: (UIY_RS04135 or UIY_RS06900 or UIY_RS12730) or (UIY_RS12740 or UIY_RS04145) or (UIY_RS04130 or UIY_RS12735) or (UIY_RS04150 or UIY_RS12755 or UIY_RS06680 or UIY_RS06880)

102. D-methionine transport via ABC system
   ATP [cytosol] + Water [cytosol] + D-Methionine [extracellular space] => ADP [cytosol] + proton [cytosol] + D-Methionine [cytosol] + hydrogenphosphate [cytosol]
   Genes: (UIY_RS11605 or UIY_RS11395) and (UIY_RS11390 or UIY_RS11600 or UIY_RS06875) and unknown gene

103. L-methionine S-oxide transport via ABC system
   ATP [cytosol] + Water [cytosol] + L-Methionine Sulfoxide [extracellular space] => ADP [cytosol] + proton [cytosol] + L-Methionine Sulfoxide [cytosol] + hydrogenphosphate [cytosol]
   Genes: unknown gene and (UIY_RS11605 or UIY_RS11395) and (UIY_RS11600 or UIY_RS06875 or UIY_RS11390)

104. L-methionine R-oxide transport via ABC system
   ATP [cytosol] + Water [cytosol] + L-methionine-R-sulfoxide [extracellular space] => ADP [cytosol] + proton [cytosol] + L-methionine-R-sulfoxide [cytosol] + hydrogenphosphate [cytosol]
   Genes: unknown gene and (UIY_RS11600 or UIY_RS06875 or UIY_RS11390) and (UIY_RS11605 or UIY_RS11395)

105. L-methionine transport via ABC system
   ATP [cytosol] + Water [cytosol] + L-methionine [extracellular space] => ADP [cytosol] + proton [cytosol] + L-methionine [cytosol] + hydrogenphosphate [cytosol]
   Genes: 1158639.3.1288_25.peg or 1158639.3.1289_24.peg or 1158639.3.1290_23.peg or 1158639.3.1332_25.peg or 1158639.3.1333_24.peg or 1158639.3.1334_23.peg or 1158639.3.2609_23.peg or 1158639.3.2718_25.peg

106. Menaquinone Secretion/ Uptake (Menaquinone 8)
   Menaquinone 8 [cytosol] <=> Menaquinone 8 [extracellular space]

107. mannitol transport via PEP:Pyr PTS
   D-Mannitol [extracellular space] + Phosphoenolpyruvate [cytosol] => D-Mannitol 1-phosphate [cytosol] + Pyruvate [cytosol]
   Genes: (UIY_RS12930 or UIY_RS12950 or UIY_RS05185) and UIY_RS12935 and UIY_RS15935 and UIY_RS12935 and unknown gene

108. manganese transport via ABC system, EC 3.6.3.35
   ATP [cytosol] + Water [cytosol] + Mn2+ [extracellular space] => ADP [cytosol] + proton [cytosol] + Mn2+ [cytosol] + hydrogenphosphate [cytosol]
   Genes: unknown gene and UIY_RS11920 and UIY_RS11915 and UIY_RS11910

109. manganese transport in via proton symport
   proton [extracellular space] + Mn2+ [extracellular space] => proton [cytosol] + Mn2+ [cytosol]
   Genes: UIY_RS06825 or UIY_RS10420

110. Menaquinone 7 secretion
   Menaquinone 7 [cytosol] => Menaquinone 7 [extracellular space]

111. Nicotinic acid transport in via ABC transporter
   ATP [cytosol] + Water [cytosol] + Nicotinate [extracellular space] => ADP [cytosol] + proton [cytosol] + Nicotinate [cytosol] + hydrogenphosphate [cytosol]
   Genes: 1158639.3.1561.peg

112. Sodium Proton Antiporter (H:Na Is 1:1)
   proton [extracellular space] + Sodium [cytosol] <=> proton [cytosol] + Sodium [extracellular space]
   Genes: (UIY_RS09510 or UIY_RS07895) or ((UIY_RS07895 or UIY_RS09510) and unknown gene)

113. Transport of Ammonium ion, EC 3.2.1.18
   Ammonium [extracellular space] <=> Ammonium [cytosol]

114. O2 transport in via diffusion
   O2 [extracellular space] => O2 [cytosol]

115. Lead (Pb+2) ABC transporter
   ATP [cytosol] + Water [cytosol] + Lead [cytosol] => ADP [cytosol] + proton [cytosol] + Lead [extracellular space] + hydrogenphosphate [cytosol]
   Genes: UIY_RS15795 or UIY_RS10050 or UIY_RS10075 or UIY_RS10055 or UIY_RS08860

116. phosphate transport via ABC system, EC 3.6.3.27
   ATP [cytosol] + Water [cytosol] + hydrogenphosphate [extracellular space] => ADP [cytosol] + proton [cytosol] + 2 hydrogenphosphate [cytosol]
   Genes: (UIY_RS10520 or UIY_RS10515) and UIY_RS10530 and UIY_RS10525 and (UIY_RS14035 or UIY_RS10535)

117. Pantothenate transport via ECF transporter
   ATP [cytosol] + Water [cytosol] + (R)-Pantothenate [extracellular space] => ADP [cytosol] + proton [cytosol] + hydrogenphosphate [cytosol] + (R)-Pantothenate [cytosol]
   Genes: 1158639.3.1237.peg or 1158639.3.681.peg

118. L-proline transport via ABC system
   ATP [cytosol] + Water [cytosol] + L-proline [extracellular space] => ADP [cytosol] + proton [cytosol] + hydrogenphosphate [cytosol] + L-proline [cytosol]
   Genes: UIY_RS09295 or UIY_RS09300

119. Putrescine-ABC transport, EC 3.6.3.31
   ATP [cytosol] + Water [cytosol] + Putrescine [extracellular space] => ADP [cytosol] + proton [cytosol] + hydrogenphosphate [cytosol] + Putrescine [cytosol]
   Genes: UIY_RS11130 and unknown genes and UIY_RS11115 and UIY_RS11120 and UIY_RS11125

120. Ubiquinone-8 uptake via ABC transporter
   ATP [cytosol] + Water [cytosol] + Ubiquinone-8 [extracellular space] => ADP [cytosol] + proton [cytosol] + hydrogenphosphate [cytosol] + Ubiquinone-8 [cytosol]

121. riboflavin transport in via proton symport reversible
   proton [extracellular space] + Riboflavin [extracellular space] <=> proton [cytosol] + Riboflavin [cytosol]
   Genes: UIY_RS09610

122. Riboflavin Transport (ATP Dependent)
   ATP [cytosol] + Water [cytosol] + Riboflavin [extracellular space] => ADP [cytosol] + proton [cytosol] + hydrogenphosphate [cytosol] + Riboflavin [cytosol]
   Genes: 1158639.3.928.peg

123. salicin transport via PEP:Pyr PTS
   Phosphoenolpyruvate [cytosol] + Salicin [extracellular space] => Pyruvate [cytosol] + Salicin 6-phosphate [cytosol]
   Genes: (UIY_RS11485 or UIY_RS05265) and (UIY_RS05265 or UIY_RS11485) and UIY_RS15935 and unknown gene and (UIY_RS05265 or UIY_RS11485)

124. D sorbitol transport via PEPPyr PTS
   Phosphoenolpyruvate [cytosol] + D-glucitol [extracellular space] => Pyruvate [cytosol] + D-Sorbitol 6-phosphate [cytosol]
   Genes: (UIY_RS13010 or UIY_RS15490) and unknown gene and UIY_RS15480 and UIY_RS15485 and UIY_RS15935

125. L-serine reversible transport via proton symport
   proton [extracellular space] + L-serine [extracellular space] <=> proton [cytosol] + L-serine [cytosol]
   Genes: UIY_RS04375 or UIY_RS05120

126. Siroheme transport via ABC system
   ATP [cytosol] + Water [cytosol] + Siroheme [extracellular space] => ADP [cytosol] + proton [cytosol] + hydrogenphosphate [cytosol] + Siroheme [cytosol]

127. sulfate transport in via proton symport
   proton [extracellular space] + sulfate [extracellular space] <=> proton [cytosol] + sulfate [cytosol]
   Genes: UIY_RS16520

128. spermidine transport via ABC system, EC 3.6.3.31
   ATP [cytosol] + Water [cytosol] + Spermidine [extracellular space] => ADP [cytosol] + proton [cytosol] + hydrogenphosphate [cytosol] + Spermidine [cytosol]
   Genes: unknown genes and UIY_RS11130 and UIY_RS11125 and UIY_RS11115 and unknown gene and UIY_RS11120

129. succinate transport via proton symport
   proton [extracellular space] + Succinate [extracellular space] <=> proton [cytosol] + Succinate [cytosol]

130. sucrose transport via PEP:Pyr PTS, EC 2.7.1.69
   Phosphoenolpyruvate [cytosol] + Sucrose [extracellular space] => Pyruvate [cytosol] + Sucrose 6-phosphate [cytosol]
   Genes: unknown gene and (UIY_RS07805 or UIY_RS11330) and UIY_RS15935 and (UIY_RS11330 or UIY_RS07805)

131. thiamine transport via ABC system
   ATP [cytosol] + Water [cytosol] + Thiamin [extracellular space] => ADP [cytosol] + proton [cytosol] + hydrogenphosphate [cytosol] + Thiamin [cytosol]
   Genes: 1158639.3.858_25.peg or 1158639.3.859_23.peg or 1158639.3.860_24.peg

132. L-threonine reversible transport via proton symport
   proton [extracellular space] + L-threonine [extracellular space] <=> proton [cytosol] + L-threonine [cytosol]

133. trehalose transport via PEP:Pyr PTS, EC 2.7.1.69
   Phosphoenolpyruvate [cytosol] + Trehalose [extracellular space] => Pyruvate [cytosol] + alpha,alpha-Trehalose 6-phosphate [cytosol]
   Genes: UIY_RS04325 and unknown gene and UIY_RS04325 and UIY_RS15935

134. L-tryptophan reversible transport via proton symport
   proton [extracellular space] + L-tryptophan [extracellular space] <=> proton [cytosol] + L-tryptophan [cytosol]

135. Tyramine transport in via proton symport reversible
   proton [extracellular space] + Tyramine [extracellular space] <=> proton [cytosol] + Tyramine [cytosol]

136. L-tyrosine reversible transport via proton symport
   proton [extracellular space] + L-tyrosine [extracellular space] <=> proton [cytosol] + L-tyrosine [cytosol]
   Genes: 1158639.3.322.peg or 1158639.3.387.peg

137. uracil transport in via proton symport
   proton [extracellular space] + uracil [extracellular space] => proton [cytosol] + uracil [cytosol]
   Genes: UIY_RS08370

138. L-valine reversible transport via proton symport
   proton [extracellular space] + L-valine [extracellular space] <=> proton [cytosol] + L-valine [cytosol]
   Genes: UIY_RS04365 or UIY_RS10340

139. L-Valine Transport in via Sodium Symport
   Sodium [extracellular space] + L-valine [extracellular space] => Sodium [cytosol] + L-valine [cytosol]
   Genes: 1158639.3.163_27.peg

140. xanthine transport in via proton symport
   proton [extracellular space] + Xanthine [extracellular space] => proton [cytosol] + Xanthine [cytosol]
   Genes: 1158639.3.827.peg

141. D-Xylose Reversible Transport
   aldehydo-D-xylose [extracellular space] <=> aldehydo-D-xylose [cytosol]
   Genes: UIY_RS13055

142. Major Facilitator(MFS) TCDB:2.A.1.14.6
   Chloride [extracellular space] <=> Chloride [cytosol]
   Genes: UIY_RS10145

143. 7-Aminoclonazepam transport, reversible, hypothetical reaction
   7-Aminoclonazepam [extracellular space] <=> 7-Aminoclonazepam [cytosol]

144. 7-Amino Nitrozepam transport, reversible, hypothetical reaction
   7-Amino Nitrozepam [extracellular space] <=> 7-Amino Nitrozepam [cytosol]

145. Chloramphenicol transport, reversible, hypothetical reaction
   Chloramphenicol [extracellular space] <=> Chloramphenicol [cytosol]

146. Clonazepam transport, reversible, hypothetical reaction
   Clonazepam [extracellular space] <=> Clonazepam [cytosol]

147. Transport of 1,4-Dihydroxy-2-naphthoate, hypothetical reaction
   1,4-Dihydroxy-2-naphthoate [extracellular space] <=> 1,4-Dihydroxy-2-naphthoate [cytosol]

148. Nitrosochloramphenicol transport, reversible, hypothetical reaction
   Nitrosochloramphenicol [extracellular space] <=> Nitrosochloramphenicol [cytosol]

149. Nitrazepam transport, reversible, hypothetical reaction
   Nitrazepam, Benzalin, Neozepam [extracellular space] <=> Nitrazepam, Benzalin, Neozepam [cytosol]

150. Copper transport via ABC system, EC 3.6.3.4
   ATP [cytosol] + Cu2+ [extracellular space] + Water [cytosol] => ADP [cytosol] + Cu2+ [cytosol] + proton [cytosol] + hydrogenphosphate [cytosol]
   Genes: UIY_RS10050 or UIY_RS10075 or UIY_RS15795 or UIY_RS08860 or UIY_RS10055

151. Copper export via ATPase, EC 3.6.3, 3.6.3.4
   ATP [cytosol] + Cu2+ [cytosol] + Water [cytosol] => ADP [cytosol] + Cu2+ [extracellular space] + proton [cytosol] + hydrogenphosphate [cytosol]
   Genes: UIY_RS10055 or UIY_RS08860 or UIY_RS15795 or UIY_RS10075 or UIY_RS10050

152. Folate Transport by ABCa11
   ATP [cytosol] + Folate [cytosol] + Water [cytosol] => ADP [cytosol] + Folate [extracellular space] + proton [cytosol] + hydrogenphosphate [cytosol]
   Genes: 1158639.3.1557_25.peg or 1158639.3.893_25.peg or 1158639.3.895_25.peg or 1158639.3.94_27.peg or 1158639.3.95_27.peg or 1158639.3.96_26.peg

153. Folate Transport via Proton Symport
   Folate [extracellular space] + proton [extracellular space] <=> Folate [cytosol] + proton [cytosol]

154. magnesium transport via ABC system, EC 3.6.3.2
   ATP [cytosol] + Water [cytosol] + magnesium [extracellular space] => ADP [cytosol] + proton [cytosol] + magnesium [cytosol] + hydrogenphosphate [cytosol]

155. magnesium transport in/out via permease (no H+)
   magnesium [cytosol] <=> magnesium [extracellular space]
   Genes: UIY_RS16400

156. D-ribose transport out via ABC system
   ATP [cytosol] + Water [cytosol] + D-ribose [cytosol] => ADP [cytosol] + proton [cytosol] + hydrogenphosphate [cytosol] + D-ribose [extracellular space]
   Genes: unknown genes and UIY_RS05610

157. D-ribose transport via ABC system, EC 3.6.3.17
   ATP [cytosol] + Water [cytosol] + D-ribose [extracellular space] => ADP [cytosol] + proton [cytosol] + hydrogenphosphate [cytosol] + D-ribose [cytosol]
   Genes: unknown gene and UIY_RS05610 and unknown genes

Genes: UIY_RS15935, UIY_RS09880, UIY_RS06115, 1158639.3.604_58.peg, UIY_RS04135, UIY_RS12730, UIY_RS06900, UIY_RS04145, UIY_RS12740, UIY_RS04130, UIY_RS12735, UIY_RS06680, UIY_RS06880, UIY_RS04150, UIY_RS12755, 1158639.3.165.peg, 1158639.3.323.peg, 1158639.3.1283.peg, UIY_RS11485, UIY_RS05265, UIY_RS07485, UIY_RS07495, UIY_RS07490, UIY_RS12680, UIY_RS09010, UIY_RS09005, UIY_RS09000, UIY_RS13055, UIY_RS13530, UIY_RS13535, 1158639.3.143_16.peg, UIY_RS10075, UIY_RS10050, UIY_RS15795, UIY_RS10055, UIY_RS08860, UIY_RS16035, UIY_RS16275, UIY_RS05060, UIY_RS07450, UIY_RS07765, UIY_RS16270, UIY_RS05065, UIY_RS13430, UIY_RS07460, UIY_RS09865, UIY_RS07760, UIY_RS09780, UIY_RS05045, UIY_RS10580, UIY_RS05055, UIY_RS07440, UIY_RS07755, UIY_RS16280, UIY_RS04580, UIY_RS04570, UIY_RS04575, UIY_RS04565, UIY_RS12900, UIY_RS06335, UIY_RS16400, UIY_RS04375, UIY_RS05120, 1158639.3.322.peg, 1158639.3.387.peg, 1158639.3.388.peg, UIY_RS05610, UIY_RS13550, UIY_RS04195, UIY_RS04200, UIY_RS04185, 1158639.3.1557_25.peg, 1158639.3.893_25.peg, 1158639.3.895_25.peg, 1158639.3.94_27.peg, 1158639.3.95_27.peg, 1158639.3.96_26.peg, UIY_RS04285, UIY_RS15060, UIY_RS16710, UIY_RS16715, UIY_RS05455, UIY_RS07720, UIY_RS07170, UIY_RS14915, UIY_RS08680, UIY_RS04870, UIY_RS09295, UIY_RS09300, UIY_RS04240, UIY_RS05310, 1158639.3.1283_7.peg, 1158639.3.165_7.peg, 1158639.3.323_7.peg, 1158639.3.1401_16.peg, 1158639.3.615.peg, UIY_RS05245, UIY_RS15765, UIY_RS10340, UIY_RS04365, 1158639.3.163_27.peg, UIY_RS10835, UIY_RS12910, UIY_RS16055, UIY_RS06545, UIY_RS06540, 1158639.3.166_25.peg, 1158639.3.167_23_24.peg, UIY_RS07980, UIY_RS17980, UIY_RS17975, UIY_RS07985, UIY_RS13080, UIY_RS07975, UIY_RS12620, UIY_RS16475, UIY_RS16485, UIY_RS12635, UIY_RS16480, UIY_RS12625, UIY_RS12630, UIY_RS16490, UIY_RS11605, UIY_RS11395, UIY_RS11390, UIY_RS11600, UIY_RS06875, 1158639.3.1288_25.peg, 1158639.3.1289_24.peg, 1158639.3.1290_23.peg, 1158639.3.1332_25.peg, 1158639.3.1333_24.peg, 1158639.3.1334_23.peg, 1158639.3.2609_23.peg, 1158639.3.2718_25.peg, UIY_RS12930, UIY_RS12950, UIY_RS05185, UIY_RS12935, UIY_RS11920, UIY_RS11915, UIY_RS11910, UIY_RS06825, UIY_RS10420, 1158639.3.1561.peg, UIY_RS09510, UIY_RS07895, UIY_RS10520, UIY_RS10515, UIY_RS10530, UIY_RS10525, UIY_RS14035, UIY_RS10535, 1158639.3.1237.peg, 1158639.3.681.peg, UIY_RS11130, UIY_RS11115, UIY_RS11120, UIY_RS11125, UIY_RS09610, 1158639.3.928.peg, UIY_RS13010, UIY_RS15490, UIY_RS15480, UIY_RS15485, UIY_RS16520, UIY_RS07805, UIY_RS11330, 1158639.3.858_25.peg, 1158639.3.859_23.peg, 1158639.3.860_24.peg, UIY_RS04325, UIY_RS08370, 1158639.3.827.peg, UIY_RS05915, UIY_RS05920, UIY_RS05910, 1158639.3.1272.peg, 1158639.3.1349.peg, 1158639.3.925.peg, UIY_RS10145

Subsystem: Transport, extracellular